Cardiolipin Biosynthesis CL(14:0/20:4(5Z,8Z,11Z,14Z)/22:5(7Z,10Z,13Z,16Z,19Z)/16:1(9Z)) (SMP0202218)

Organism: Homo sapiens
Category: Metabolic

Description
Cardiolipin (CL) is an important component of the inner mitochondrial membrane where it constitutes about 20% of the total lipid composition. It is essential for the optimal function of numerous enzymes that are involved in mitochondrial energy metabolism (Wikipedia). Cardiolipin biosynthesis occurs mainly in the mitochondria, but there also exists an alternative synthesis route for CDP-diacylglycerol that takes place in the endoplasmic reticulum. This second route may supplement this pathway. All membrane-localized enzymes are coloured dark green in the image. First, dihydroxyacetone phosphate (or glycerone phosphate) from glycolysis is used by the cytosolic enzyme glycerol-3-phosphate dehydrogenase [NAD(+)] to synthesize sn-glycerol 3-phosphate. Second, the mitochondrial outer membrane enzyme glycerol-3-phosphate acyltransferase esterifies an acyl-group to the sn-1 position of sn-glycerol 3-phosphate to form 1-acyl-sn-glycerol 3-phosphate (lysophosphatidic acid or LPA). Third, the enzyme 1-acyl-sn-glycerol-3-phosphate acyltransferase converts LPA into phosphatidic acid (PA or 1,2-diacyl-sn-glycerol 3-phosphate) by esterifying an acyl-group to the sn-2 position of the glycerol backbone. PA is then transferred to the inner mitochondrial membrane to continue cardiolipin synthesis. Fourth, magnesium-dependent phosphatidate cytidylyltransferase catalyzes the conversion of PA into CDP-diacylglycerol. Fifth, CDP-diacylglycerol--glycerol-3-phosphate 3-phosphatidyltransferase synthesizes phosphatidylglycerophosphate (PGP). Sixth, phosphatidylglycerophosphatase and protein-tyrosine phosphatase dephosphorylates PGP to form phosphatidylglycerol (PG). Last, cardiolipin synthase catalyzes the synthesis of cardiolipin by transferring a phosphatidyl group from a second CDP-diacylglycerol to PG. It requires a divalent metal cation cofactor.

Proteins
Glycerol-3-phosphate dehydrogenase [NAD(+)], cytoplasmic (GPD1, P21695); 1-Acyl-sn-glycerol-3-phosphate acyltransferase epsilon (AGPAT5, Q9NUQ2); Phosphatidate cytidylyltransferase 2 (CDS2, O95674); CDP-diacylglycerol--glycerol-3-phosphate 3-phosphatidyltransferase, mitochondrial (PGS1, Q32NB8); Phosphatidylglycerophosphatase and protein-tyrosine phosphatase 1 (PTPMT1, Q8WUK0); Cardiolipin synthase (CRLS1, Q9UJA2); Glycerol-3-phosphate acyltransferase

Genes in the diagram
GPAM

Metabolites
Arachidonyl-CoA; CDP-DG(14:0/20:4(5Z,8Z,11Z,14Z)); CDP-DG(22:5(7Z,10Z,13Z,16Z,19Z)/16:1(9Z)); Coenzyme A; Cytidine monophosphate; Cytidine triphosphate; Dihydroxyacetone phosphate; Glycerol 3-phosphate; Hydrogen Ion; LysoPA(14:0/0:0); NAD; NADH; PA(14:0/20:4(5Z,8Z,11Z,14Z)); PG(16:0/16:0); PGP(14:0/20:4(5Z,8Z,11Z,14Z)); Phosphate; Pyrophosphate; Tetradecanoyl-CoA ; Water

Reactions among these elements
1. Dihydroxyacetone phosphate + NADH => Glycerol 3-phosphate + NAD; enzyme: Glycerol-3-phosphate dehydrogenase [NAD(+)], cytoplasmic (GPD1)
2. CDP-DG(14:0/20:4(5Z,8Z,11Z,14Z)) + Glycerol 3-phosphate => PGP(14:0/20:4(5Z,8Z,11Z,14Z)) + Cytidine monophosphate; enzyme: CDP-diacylglycerol--glycerol-3-phosphate 3-phosphatidyltransferase, mitochondrial
3. Tetradecanoyl-CoA  + Glycerol 3-phosphate => Coenzyme A + LysoPA(14:0/0:0); enzyme: Glycerol-3-phosphate acyltransferase (GPAM), glycerol-3-phosphate acyltransferase
4. LysoPA(14:0/0:0) + Arachidonyl-CoA => Coenzyme A + PA(14:0/20:4(5Z,8Z,11Z,14Z)); enzyme: 1-Acyl-sn-glycerol-3-phosphate acyltransferase epsilon

References
PMID 16678169, PMID 21173190, PMID 22409430, PMID 18238778, PMID 24549054, PMID 7772607, PMID 14702039, PMID 17974005